AGORA2 Bacteroides sp 3 1 40A: Pyruvate metabolism
Organism: Bacteroides sp 3 1 40A
14 reactions and 15 genes.

1. acetate kinase, EC 2.7.2.1
   Acetate + ATP ⇌ Acetyl phosphate + ADP  (cytosol)
   Genes: 469593.3.peg.415

2. phosphotransacetylase, EC 2.3.1.8
   Acetyl-CoA + phosphate ⇌ Acetyl phosphate + CoA  (cytosol)
   Genes: 469593.3.peg.416

3. alcohol dehydrogenase (glycerol), EC 1.1.1.1
   D-Glyceraldehyde + H+ + NADH ⇌ Glycerol + NAD+  (cytosol)
   Genes: 469593.3.peg.221

4. alcohol dehydrogenase (butanol), EC 1.1.1.-
   butanol + NAD+ ⇌ Butanal + H+ + NADH  (cytosol)
   Genes: 469593.3.peg.1461

5. D-Lactate dehydrogenase irreversible, EC 1.1.2.4, 1.1.2.5
   2 Ferricytochrome c + D-lactate → 2 Ferrocytochrome C + 2 H+ + Pyruvate  (cytosol)
   Genes: 469593.3.peg.3005

6. D-Lactate Dehydrogenase, EC 1.1.1.28
   D-lactate + NAD+ ⇌ H+ + NADH + Pyruvate  (cytosol)
   Genes: 469593.3.peg.3005

7. pyruvate formate lyase, EC 2.3.1.54
   CoA + Pyruvate → Acetyl-CoA + Formate  (cytosol)
   Genes: (469593.3.peg.4099 and 469593.3.peg.4100) or (469593.3.peg.577 and 469593.3.peg.578)

8. Acetyl-CoA:carbon-dioxide ligase (ADP-forming), EC 6.4.1.2
   Acetyl-CoA + Carboxybiotin-carboxyl-carrier protein → Holocarboxylase (biotin covalent bound to Lys residue of apoC) + Malonyl-CoA  (cytosol)
   Genes: 469593.3.peg.523

9. Pyruvate-flavodoxin oxidoreductase (EC 1.2.7.-), EC 1.2.7.1
   Acetyl-CoA + CO2 + Reduced ferredoxin ⇌ CoA + Oxidized ferredoxin + H+ + Pyruvate  (cytosol)
   Genes: 469593.3.peg.1642

10. Lactaldehyde Dehydrogenase, EC 1.2.1.22
   H2O + (S)-lactaldehyde + NAD+ → 2 H+ + L-lactate + NADH  (cytosol)
   Genes: 469593.3.peg.3863

11. D-lactate dehydrogenase, EC 1.1.2.4
   D-lactate + Ubiquinone-8 → Pyruvate + Ubiquinol-8  (cytosol)
   Genes: 469593.3.peg.3005

12. Malic Enzyme (NADP), EC 1.1.1.40
   L-malate + NADP+ → CO2 + NADPH + Pyruvate  (cytosol)
   Genes: 469593.3.peg.2732

13. Methylglyoxal Synthase, EC 4.2.3.3
   Dihydroxyacetone phosphate → methylglyoxal + phosphate  (cytosol)
   Genes: 469593.3.peg.3078

14. Lactoylglutathione Lyase, EC 4.4.1.5
   Reduced glutathione + methylglyoxal → (R)-S-lactoylglutathionate(1-)  (cytosol)
   Genes: 469593.3.peg.1380

Genes: 469593.3.peg.523, 469593.3.peg.415, 469593.3.peg.221, 469593.3.peg.1461, 469593.3.peg.3005, 469593.3.peg.3863, 469593.3.peg.1380, 469593.3.peg.2732, 469593.3.peg.3078, 469593.3.peg.4099, 469593.3.peg.4100, 469593.3.peg.577, 469593.3.peg.578, 469593.3.peg.1642, 469593.3.peg.416